One subsystem of iKS1317_legacy (sulheim/iKS1317), a genome-scale metabolic model of Streptomyces coelicolor A3(2): 15 reactions and 22 genes.
The model file names no subsystems; reactions are grouped by the subsystem or pathway that their identifiers have in BiGG, VMH, KEGG or MetaCyc, so a group may be only a fragment of its pathway.

1. L-2-amino-3-oxobutanoate decarboxylation (spontaneous), EC 1.1.1.381
   H+ + L-2-Amino-3-oxobutanoate → CO2 + Aminoacetone  (cytoplasm)
   Genes: none (spontaneous)

2. (R)-aminopropanol dehydrogenase, EC 1.1.1.75, 2.3.1.37
   H+ + Aminoacetone + Nicotinamide adenine dinucleotide - reduced → 1-Aminopropan-2-ol + Nicotinamide adenine dinucleotide  (cytoplasm)

3. aspartate kinase, EC 2.7.2.4
   ATP + L-Aspartate ⇌ 4-Phospho-L-aspartate + ADP  (cytoplasm)
   Genes: SCO3615

4. aspartate-semialdehyde dehydrogenase, EC 1.2.1.11
   Phosphate + Nicotinamide adenine dinucleotide phosphate + L-Aspartate 4-semialdehyde ⇌ H+ + 4-Phospho-L-aspartate + Nicotinamide adenine dinucleotide phosphate - reduced  (cytoplasm)
   Genes: SCO2640 or SCO3614

5. homoserine dehydrogenase (NADPH), EC 1.1.1.3
   L-Homoserine + Nicotinamide adenine dinucleotide phosphate ⇌ H+ + Nicotinamide adenine dinucleotide phosphate - reduced + L-Aspartate 4-semialdehyde  (cytoplasm)
   Genes: SCO0420 or SCO5354

6. dihydrodipicolinate synthase
   Pyruvate + L-Aspartate 4-semialdehyde → H+ + H2O + 2,3-Dihydrodipicolinate  (cytoplasm)
   Genes: SCO1889 or SCO1912 or SCO5744 or SCO6292

7. dihydrodipicolinate reductase (NADPH), EC 1.3.1.26
   H+ + Nicotinamide adenine dinucleotide phosphate - reduced + 2,3-Dihydrodipicolinate → 2,3,4,5-Tetrahydrodipicolinate + H2O + Nicotinamide adenine dinucleotide phosphate  (cytoplasm)
   Genes: SCO5739

8. tetrahydrodipicolinate succinylase, EC 2.3.1.117
   2,3,4,5-Tetrahydrodipicolinate + H2O + Succinyl-CoA → Coenzyme A + N-Succinyl-2-L-amino-6-oxoheptanedioate  (cytoplasm)
   Genes: SCO1916

9. succinyldiaminopimelate transaminase, EC 2.6.1.17
   2-Oxoglutarate + N-Succinyl-LL-2,6-diaminoheptanedioate ⇌ N-Succinyl-2-L-amino-6-oxoheptanedioate + L-Glutamate  (cytoplasm)
   Genes: SCO1577 or SCO3658

10. homoserine kinase, EC 2.7.1.39
   L-Homoserine + ATP → O-Phospho-L-homoserine + H+ + ADP  (cytoplasm)
   Genes: SCO5356

11. threonine synthase, EC 4.2.3.1
   H2O + O-Phospho-L-homoserine → Phosphate + L-Threonine  (cytoplasm)
   Genes: SCO4293 or SCO5355

12. succinyl-diaminopimelate desuccinylase, EC 3.5.1.18
   N-Succinyl-LL-2,6-diaminoheptanedioate + H2O → LL-2,6-Diaminoheptanedioate + Succinate  (cytoplasm)
   Genes: SCO5139

13. diaminopimelate epimerase, EC 5.1.1.7
   LL-2,6-Diaminoheptanedioate ⇌ meso-2,6-Diaminoheptanedioate  (cytoplasm)
   Genes: SCO5793

14. diaminopimelate decarboxylase, EC 4.1.1.20
   H+ + meso-2,6-Diaminoheptanedioate → CO2 + L-Lysine  (cytoplasm)
   Genes: SCO0315 or SCO5353 or SCO6438

15. lysine decarboxylase, EC 4.1.1.18
   L-Lysine + H+ → 1,5-Diaminopentane + CO2  (cytoplasm)
   Genes: SCO7311

Subsystem: Threonine and Lysine Metabolism